folate transformations I in an organism or community that the file does not name
Subsystem of CH (cumbof/muODE), a genome-scale metabolic model of an organism or community that the file does not name. It holds 8 reactions and 4 genes.

1. 5,10-methylenetetrahydrofolate:NADP+ oxidoreductase, EC 1.5.1.5
   NADP + 5-10-Methylenetetrahydrofolate ⇌ NADPH + 5-10-Methenyltetrahydrofolate  (cytosol)
   Genes: CP036523_1_1961

2. 5,10-Methenyltetrahydrofolate 5-hydrolase(decyclizing), EC 3.5.4.9
   H2O + 5-10-Methenyltetrahydrofolate ⇌ H+ + 10-Formyltetrahydrofolate  (cytosol)
   Genes: CP036523_1_1961

3. 5-methyltetrahydrofolate:ferredoxin oxidoreductase, EC 1.5.7.1
   2 H+ + 5-10-Methylenetetrahydrofolate + 2 Reducedferredoxin → 5-Methyltetrahydrofolate + 2 Oxidizedferredoxin  (cytosol)
   Genes: CP036523_1_1959

4. 5-Methyltetrahydrofolate:L-homocysteine S-methyltransferase, EC 2.1.1.13
   Homocysteine + 5-Methyltetrahydrofolate → L-Methionine + Tetrahydrofolate  (cytosol)
   Genes: CP036523_1_225

5. Formate:tetrahydrofolate ligase (ADP-forming), EC 6.3.4.3
   ATP + Formate + Tetrahydrofolate → Phosphate + ADP + 10-Formyltetrahydrofolate  (cytosol)
   Genes: CP036523_1_1981

6. 5,10-Methylenetetrahydrofolate:glycine hydroxymethyltransferase, EC 2.1.2.1
   H2O + Glycine + 5-10-Methylenetetrahydrofolate ⇌ L-Serine + Tetrahydrofolate  (cytosol)

7. 5,10-methylenetetrahydromethanopterin:glycine hydroxymethyltransferase, EC 2.1.2.1
   L-Serine + H4MPT → H2O + Glycine + 5,10-Methylenetetrahydromethanopterin  (cytosol) Closed in the default model.

8. 5-methyltetrahydropteroyltri-L-glutamate:L-selenohomocysteine Se-methyltransferase, EC 2.1.1.13
   5-Methyltetrahydropteroyltri-L-glutamate + Selenohomocysteine ⇌ Tetrahydropteroyltri-L-glutamate + Selenomethionine  (cytosol)
   Genes: CP036523_1_225

Genes: CP036523_1_1981, CP036523_1_225, CP036523_1_1961, CP036523_1_1959